Biotin metabolism in Akkermansia sp. CAG:344
Subsystem of 1262691.0 (lanl/friendlyNets), a genome-scale metabolic model of Akkermansia sp. CAG:344. It holds 6 reactions and 4 genes.
The model file names no subsystems; reactions are grouped by the subsystem or pathway that their identifiers have in BiGG, VMH, KEGG or MetaCyc, so a group may be only a fragment of its pathway.

1. Biotin:CoA ligase (AMP-forming), EC 6.2.1.11, 6.3.4.10, 6.3.4.11
   BIOT + ATP => PPi + Biotinyl-5-AMP  (cytosol)
   Genes: CDD93586.1

2. Biotinyl-5'-AMP:apo-[carboxylase] ligase (AMP-forming), EC 6.3.4.10, 6.3.4.11, 6.3.4.15
   Biotinyl-5-AMP + Apo-[carboxylase] <=> AMP + H+ + Holo-[carboxylase]  (cytosol)
   Genes: CDD93586.1

3. 6-Carboxyhexanoyl-CoA:L-alanine C-carboxyhexanoyltransferase (decarboxylating), EC 2.3.1.47
   Pimeloyl-CoA + L-Alanine + H+ => CoA + CO2 + 8-Amino-7-oxononanoate  (cytosol)
   Genes: CDD96277.1

4. S-Adenosyl-L-methionine:8-amino-7-oxononanoate aminotransferase, EC 2.6.1.62
   8-Amino-7-oxononanoate + S-Adenosyl-L-methionine <=> 7-8-Diaminononanoate + S-Adenosyl-4-methylthio-2-oxobutanoate  (cytosol)
   Genes: CDD96585.1

5. 7,8-Diaminononanoate:carbon-dioxide cyclo-ligase, EC 6.3.3.3
   ATP + CO2 + 7-8-Diaminononanoate => Dethiobiotin + ADP + Phosphate + 3 H+  (cytosol)
   Genes: CDD96788.1

6. RXN-11484, EC 2.3.1.47
   7-Hydroxy-7-oxoheptanoyl-[acyl-carrier protein] + L-Alanine + H+ => CO2 + 8-Amino-7-oxononanoate + ACP  (cytosol)
   Genes: CDD96277.1

Genes: CDD93586.1, CDD96585.1, CDD96788.1, CDD96277.1